Glycerophospholipid metabolism in an organism or community that the file does not name
Subsystem of SRR9205746.asm1 (Gibbons-Lab/2021_microbiome_course_data), a genome-scale metabolic model of an organism or community that the file does not name. It holds 99 reactions and 12 genes.
The model file names no subsystems; reactions are grouped by the subsystem or pathway that their identifiers have in BiGG, VMH, KEGG or MetaCyc, so a group may be only a fragment of its pathway.

1. 2-acyl-glycerophospho-ethanolamine acyltransferase (n-C14:0)
   2-Acyl-sn-glycero-3-phosphoethanolamine (n-C14:0) + ATP + Tetradecanoate (n-C14:0) -> AMP + Phosphatidylethanolamine (ditetradecanoyl, n-C14:0) + Diphosphate  (cytosol)
   Genes: k141_191_20
   MetaNetX MNXR94758

2. 2-acyl-glycerophospho-ethanolamine acyltransferase (n-C16:0), EC 2.3.1.40
   2-Acyl-sn-glycero-3-phosphoethanolamine (n-C16:0) + ATP + Hexadecanoate (n-C16:0) -> AMP + Phosphatidylethanolamine (dihexadecanoyl, n-C16:0) + Diphosphate  (cytosol)
   Genes: k141_191_20
   MetaNetX MNXR94760

3. 2-acyl-glycerophospho-ethanolamine acyltransferase (n-C18:0), EC 2.3.1.40
   2-Acyl-sn-glycero-3-phosphoethanolamine (n-C18:0) + ATP + Octadecanoate (n-C18:0) -> AMP + Phosphatidylethanolamine (dioctadecanoyl, n-C18:0) + Diphosphate  (cytosol)
   Genes: k141_191_20
   MetaNetX MNXR94762

4. 2-acyl-glycerophospho-ethanolamine acyltransferase (n-C18:1)
   2-Acyl-sn-glycero-3-phosphoethanolamine (n-C18:1) + ATP + Octadecenoate (n-C18:1) -> AMP + Phosphatidylethanolamine (dioctadec-11-enoyl, n-C18:1) + Diphosphate  (cytosol)
   Genes: k141_191_20
   MetaNetX MNXR94763

5. 2-acyl-glycerophospho-glycerol acyltransferase (n-C18:0)
   2-Acyl-sn-glycero-3-phosphoglycerol (n-C18:0) + ATP + Octadecanoate (n-C18:0) -> AMP + Phosphatidylglycerol (dioctadecanoyl, n-C18:0) + Diphosphate  (cytosol)
   Genes: k141_191_20
   MetaNetX MNXR94776

6. Acyl-(acyl carrier protein):phosphate acyltransferase (C12:0)
   Dodecanoyl-ACP (n-C12:0ACP) + H+ + Phosphate -> Acyl carrier protein + Dodecanoly-phosphate (n-C12:0)  (cytosol)
   Genes: k141_60_56
   MetaNetX MNXR95395

7. Acylphosphatase (C12:0)
   Dodecanoly-phosphate (n-C12:0) + H2O -> Dodecanoate (n-C12:0) + 2 H+ + Phosphate  (cytosol)
   MetaNetX MNXR95876

8. 2-acyl-glycerophospho-glycerol acyltransferase (n-C12:0)
   2-Acyl-sn-glycero-3-phosphoglycerol (n-C12:0) + ATP + Dodecanoate (n-C12:0) -> AMP + Phosphatidylglycerol (didodecanoyl, n-C12:0) + Diphosphate  (cytosol)
   Genes: k141_191_20
   MetaNetX MNXR94771

9. Acyl-(acyl carrier protein):phosphate acyltransferase (C14:1)
   H+ + Phosphate + Cis-tetradec-7-enoyl-[acyl-carrier protein] (n-C14:1) -> Acyl carrier protein + Tetradecanoyl-phosphate (n-C14:1)  (cytosol)
   Genes: k141_60_56
   MetaNetX MNXR95397

10. Acylphosphatase (C14:1)
   H2O + Tetradecanoyl-phosphate (n-C14:1) -> 2 H+ + Phosphate + Tetradecenoate (n-C14:1)  (cytosol)
   MetaNetX MNXR95878

11. 2-acyl-glycerophospho-ethanolamine acyltransferase (n-C14:1)
   2-Acyl-sn-glycero-3-phosphoethanolamine (n-C14:1) + ATP + Tetradecenoate (n-C14:1) -> AMP + Phosphatidylethanolamine (ditetradec-7-enoyl, n-C14:1) + Diphosphate  (cytosol)
   Genes: k141_191_20
   MetaNetX MNXR94759

12. 2-acyl-glycerophospho-glycerol acyltransferase (n-C14:1)
   2-Acyl-sn-glycero-3-phosphoglycerol (n-C14:1) + ATP + Tetradecenoate (n-C14:1) -> AMP + Phosphatidylglycerol (ditetradec-7-enoyl, n-C14:1) + Diphosphate  (cytosol)
   Genes: k141_191_20
   MetaNetX MNXR94773

13. Acyl-(acyl carrier protein):phosphate acyltransferase (C16:1)
   H+ + Cis-hexadec-9-enoyl-[acyl-carrier protein] (n-C16:1) + Phosphate -> Acyl carrier protein + Hexadecanoyl-phosphate (n-C16:1)  (cytosol)
   Genes: k141_60_56
   MetaNetX MNXR95399

14. Acylphosphatase (C16:1)
   H2O + Hexadecanoyl-phosphate (n-C16:1) -> 2 H+ + Hexadecenoate (n-C16:1) + Phosphate  (cytosol)
   MetaNetX MNXR95880

15. 2-acyl-glycerophospho-ethanolamine acyltransferase (n-C16:1)
   2-Acyl-sn-glycero-3-phosphoethanolamine (n-C16:1) + ATP + Hexadecenoate (n-C16:1) -> AMP + Phosphatidylethanolamine (dihexadec-9enoyl, n-C16:1) + Diphosphate  (cytosol)
   Genes: k141_191_20
   MetaNetX MNXR94761

16. Diacylglycerol kinase (n-C12:0)
   1,2-Diacyl-sn-glycerol (didodecanoyl, n-C12:0) + ATP -> ADP + H+ + 1,2-didodecanoyl-sn-glycerol 3-phosphate  (cytosol)
   Genes: k141_127_3 or k141_34_13
   MetaNetX MNXR97091

17. CDP-diacylglycerol synthetase (n-C12:0), EC 2.7.7.41
   CTP + H+ + 1,2-didodecanoyl-sn-glycerol 3-phosphate -> CDP-1,2-didodecanoylglycerol + Diphosphate  (cytosol)
   Genes: k141_123_69 or k141_165_180
   MetaNetX MNXR97154

18. Phosphatidylglycerol synthase (n-C12:0), EC 2.7.8.5
   CDP-1,2-didodecanoylglycerol + Glycerol 3-phosphate -> CMP + H+ + Phosphatidylglycerophosphate (didodecanoyl, n-C12:0)  (cytosol)
   MetaNetX MNXR102589

19. Phosphatidylserine syntase (n-C12:0), EC 2.7.8.8
   CDP-1,2-didodecanoylglycerol + L-Serine -> CMP + H+ + Phosphatidylserine (didodecanoyl, n-C12:0)  (cytosol)
   Genes: k141_123_8
   MetaNetX MNXR103266

20. Phosphatidylserine decarboxylase (n-C12:0), EC 4.1.1.65
   H+ + Phosphatidylserine (didodecanoyl, n-C12:0) -> CO2 + Phosphatidylethanolamine (didodecanoyl, n-C12:0)  (cytosol)
   Genes: k141_123_9
   MetaNetX MNXR103229

21. Diacylglycerol kinase (n-C14:0)
   1,2-Diacyl-sn-glycerol (ditetradecanoyl, n-C14:0) + ATP -> ADP + H+ + 1,2-ditetradecanoyl-sn-glycerol 3-phosphate  (cytosol)
   Genes: k141_127_3 or k141_34_13
   MetaNetX MNXR97092

22. CDP-diacylglycerol synthetase (n-C14:0), EC 2.7.7.41
   CTP + H+ + 1,2-ditetradecanoyl-sn-glycerol 3-phosphate -> CDP-1,2-ditetradecanoylglycerol + Diphosphate  (cytosol)
   Genes: k141_123_69 or k141_165_180
   MetaNetX MNXR97155

23. Phosphatidylglycerol synthase (n-C14:0)
   CDP-1,2-ditetradecanoylglycerol + Glycerol 3-phosphate -> CMP + H+ + Phosphatidylglycerophosphate (ditetradecanoyl, n-C14:0)  (cytosol)
   MetaNetX MNXR102590

24. Phosphatidylglycerol phosphate phosphatase (n-C14:0)
   H2O + Phosphatidylglycerophosphate (ditetradecanoyl, n-C14:0) -> Phosphatidylglycerol (ditetradecanoyl, n-C14:0) + Phosphate  (cytosol)
   MetaNetX MNXR102561

25. Diacylglycerol kinase (n-C14:1)
   1,2-Diacyl-sn-glycerol (ditetradec-7-enoyl, n-C14:1) + ATP -> ADP + H+ + 1,2-ditetradec-7-enoyl-sn-glycerol 3-phosphate  (cytosol)
   Genes: k141_127_3
   MetaNetX MNXR97093

26. CDP-diacylglycerol synthetase (n-C14:1), EC 2.7.7.41
   CTP + H+ + 1,2-ditetradec-7-enoyl-sn-glycerol 3-phosphate -> CDP-1,2-ditetradec-7-enoylglycerol + Diphosphate  (cytosol)
   Genes: k141_123_69 or k141_165_180
   MetaNetX MNXR97156

27. Phosphatidylglycerol synthase (n-C14:1)
   CDP-1,2-ditetradec-7-enoylglycerol + Glycerol 3-phosphate -> CMP + H+ + Phosphatidylglycerophosphate (ditetradec-7-enoyl, n-C14:1)  (cytosol)
   MetaNetX MNXR102591

28. Phosphatidylserine syntase (n-C14:1)
   CDP-1,2-ditetradec-7-enoylglycerol + L-Serine -> CMP + H+ + Phosphatidylserine (ditetradec-7-enoyl, n-C14:1)  (cytosol)
   Genes: k141_123_8
   MetaNetX MNXR103268

29. Phosphatidylserine decarboxylase (n-C14:1)
   H+ + Phosphatidylserine (ditetradec-7-enoyl, n-C14:1) -> CO2 + Phosphatidylethanolamine (ditetradec-7-enoyl, n-C14:1)  (cytosol)
   Genes: k141_123_9
   MetaNetX MNXR103231

30. Diacylglycerol kinase (n-C16:0), EC 2.7.1.107
   1,2-Diacyl-sn-glycerol (dihexadecanoyl, n-C16:0) + ATP -> ADP + H+ + 1,2-dihexadecanoyl-sn-glycerol 3-phosphate  (cytosol)
   Genes: k141_127_3 or k141_34_13
   MetaNetX MNXR97094

31. CDP-diacylglycerol synthetase (n-C16:0), EC 2.7.7.41
   CTP + H+ + 1,2-dihexadecanoyl-sn-glycerol 3-phosphate -> CDP-1,2-dihexadecanoylglycerol + Diphosphate  (cytosol)
   Genes: k141_123_69 or k141_165_180
   MetaNetX MNXR97157

32. CLS
   CDP-1,2-dihexadecanoylglycerol + Phosphatidylglycerol (dihexadecanoyl, n-C16:0) <-> Cardiolipin (tetrahexadecanoyl, n-C16:0) + CMP + H+  (cytosol)

33. Cardiolipin synthase (n-C16:0)
   2 Phosphatidylglycerol (dihexadecanoyl, n-C16:0) <-> Cardiolipin (tetrahexadecanoyl, n-C16:0) + Glycerol  (cytosol)
   Genes: k141_123_44
   MetaNetX MNXR96784

34. Phosphatidylglycerol synthase (n-C16:0), EC 2.7.8.5
   CDP-1,2-dihexadecanoylglycerol + Glycerol 3-phosphate -> CMP + H+ + Phosphatidylglycerophosphate (dihexadecanoyl, n-C16:0)  (cytosol)
   MetaNetX MNXR102592

35. Phosphatidylglycerol phosphate phosphatase (n-C16:0), EC 3.1.3.27
   H2O + Phosphatidylglycerophosphate (dihexadecanoyl, n-C16:0) -> Phosphatidylglycerol (dihexadecanoyl, n-C16:0) + Phosphate  (cytosol)
   Genes: k141_34_13
   MetaNetX MNXR102563

36. Diacylglycerol kinase (n-C16:1)
   1,2-Diacyl-sn-glycerol (dihexadec-9-enoyl, n-C16:1) + ATP -> ADP + H+ + 1,2-dihexadec-9-enoyl-sn-glycerol 3-phosphate  (cytosol)
   Genes: k141_127_3 or k141_34_13
   MetaNetX MNXR97097

37. CDP-diacylglycerol synthetase (n-C16:1), EC 2.7.7.41
   CTP + H+ + 1,2-dihexadec-9-enoyl-sn-glycerol 3-phosphate -> CDP-1,2-dihexadec-9-enoylglycerol + Diphosphate  (cytosol)
   Genes: k141_123_69 or k141_165_180
   MetaNetX MNXR97159

38. Phosphatidylglycerol synthase (n-C16:1), EC 2.7.8.5
   CDP-1,2-dihexadec-9-enoylglycerol + Glycerol 3-phosphate -> CMP + H+ + Phosphatidylglycerophosphate (dihexadec-9-enoyl, n-C16:1)  (cytosol)
   MetaNetX MNXR102594

39. Phosphatidylglycerol phosphate phosphatase (n-C16:1), EC 3.1.3.27
   H2O + Phosphatidylglycerophosphate (dihexadec-9-enoyl, n-C16:1) -> Phosphatidylglycerol (dihexadec-9-enoyl, n-C16:1) + Phosphate  (cytosol)
   MetaNetX MNXR102565

40. Phosphatidylserine syntase (n-C16:1), EC 2.7.8.8
   CDP-1,2-dihexadec-9-enoylglycerol + L-Serine -> CMP + H+ + Phosphatidylserine (dihexadec-9-enoyl, n-C16:1)  (cytosol)
   Genes: k141_123_8
   MetaNetX MNXR103270

41. Phosphatidylserine decarboxylase (n-C16:1), EC 4.1.1.65
   H+ + Phosphatidylserine (dihexadec-9-enoyl, n-C16:1) -> CO2 + Phosphatidylethanolamine (dihexadec-9enoyl, n-C16:1)  (cytosol)
   Genes: k141_123_9
   MetaNetX MNXR103233

42. Diacylglycerol kinase (n-C18:0)
   1,2-Diacyl-sn-glycerol (dioctadecanoyl, n-C18:0) + ATP -> ADP + H+ + 1,2-dioctadecanoyl-sn-glycerol 3-phosphate  (cytosol)
   Genes: k141_127_3 or k141_34_13
   MetaNetX MNXR97098

43. CDP-diacylglycerol synthetase (n-C18:0), EC 2.7.7.41
   CTP + H+ + 1,2-dioctadecanoyl-sn-glycerol 3-phosphate -> CDP-1,2-dioctadecanoylglycerol + Diphosphate  (cytosol)
   Genes: k141_123_69 or k141_165_180
   MetaNetX MNXR97160

44. Phosphatidylglycerol synthase (n-C18:0), EC 2.7.8.5
   CDP-1,2-dioctadecanoylglycerol + Glycerol 3-phosphate -> CMP + H+ + Phosphatidylglycerophosphate (dioctadecanoyl, n-C18:0)  (cytosol)
   MetaNetX MNXR102595

45. Diacylglycerol kinase (n-C18:1)
   1,2-Diacyl-sn-glycerol (dioctadec-11-enoyl, n-C18:1) + ATP -> ADP + H+ + 1,2-dioctadec-11-enoyl-sn-glycerol 3-phosphate  (cytosol)
   Genes: k141_127_3 or k141_34_13
   MetaNetX MNXR97100

46. CDP-diacylglycerol synthetase (n-C18:1), EC 2.7.7.41
   CTP + H+ + 1,2-dioctadec-11-enoyl-sn-glycerol 3-phosphate -> CDP-1,2-dioctadec-11-enoylglycerol + Diphosphate  (cytosol)
   Genes: k141_123_69 or k141_165_180
   MetaNetX MNXR97161

47. Phosphatidylglycerol synthase (n-C18:1), EC 2.7.8.5
   CDP-1,2-dioctadec-11-enoylglycerol + Glycerol 3-phosphate -> CMP + H+ + Phosphatidylglycerophosphate (dioctadec-11-enoyl, n-C18:1)  (cytosol)
   MetaNetX MNXR102596

48. Phosphatidylglycerol phosphate phosphatase (n-C18:1), EC 3.1.3.27
   H2O + Phosphatidylglycerophosphate (dioctadec-11-enoyl, n-C18:1) -> Phosphatidylglycerol (dioctadec-11-enoyl, n-C18:1) + Phosphate  (cytosol)
   MetaNetX MNXR102567

49. Glycerol 3 phosphate dehydrogenase  NAD, EC 1.1.1.8, 1.1.1.94
   Dihydroxyacetone phosphate + H+ + NADH <-> Glycerol 3-phosphate + NAD+  (cytosol)
   Genes: k141_173_21
   Rhea 11092, 11093; KEGG R00842; MetaNetX MNXR99876

50. Glycerol-3-phosphate acyltransferase (C12:0), EC 2.3.1.15
   Dodecanoyl-ACP (n-C12:0ACP) + Glycerol 3-phosphate -> 1-dodecanoyl-sn-glycerol 3-phosphate + Acyl carrier protein  (cytosol)
   Genes: k141_60_56
   MetaNetX MNXR99854

51. 1-tetradecanoyl-sn-glycerol 3-phosphate O-acyltransferase (n-C12:0), EC 2.3.1.51
   1-dodecanoyl-sn-glycerol 3-phosphate + Dodecanoyl-ACP (n-C12:0ACP) -> Acyl carrier protein + 1,2-didodecanoyl-sn-glycerol 3-phosphate  (cytosol)
   Genes: k141_198_152
   MetaNetX MNXR95558

52. Glycerol-3-phosphate acyltransferase (C14:1), EC 2.3.1.15
   Glycerol 3-phosphate + Cis-tetradec-7-enoyl-[acyl-carrier protein] (n-C14:1) -> 1-tetradec-7-enoyl-sn-glycerol 3-phosphate + Acyl carrier protein  (cytosol)
   Genes: k141_60_56
   MetaNetX MNXR99856

53. 1-tetradec-7-enoyl-sn-glycerol 3-phosphate O-acyltransferase (n-C14:1), EC 2.3.1.51
   1-tetradec-7-enoyl-sn-glycerol 3-phosphate + Cis-tetradec-7-enoyl-[acyl-carrier protein] (n-C14:1) -> Acyl carrier protein + 1,2-ditetradec-7-enoyl-sn-glycerol 3-phosphate  (cytosol)
   Genes: k141_198_152
   MetaNetX MNXR95560

54. Glycerol-3-phosphate acyltransferase (C16:1), EC 2.3.1.15
   Glycerol 3-phosphate + Cis-hexadec-9-enoyl-[acyl-carrier protein] (n-C16:1) -> 1-hexadec-9-enoyl-sn-glycerol 3-phosphate + Acyl carrier protein  (cytosol)
   Genes: k141_60_56
   MetaNetX MNXR99859

55. 1-hexadec-7-enoyl-sn-glycerol 3-phosphate O-acyltransferase (n-C16:1), EC 2.3.1.51
   1-hexadec-9-enoyl-sn-glycerol 3-phosphate + Cis-hexadec-9-enoyl-[acyl-carrier protein] (n-C16:1) -> Acyl carrier protein + 1,2-dihexadec-9-enoyl-sn-glycerol 3-phosphate  (cytosol)
   Genes: k141_198_152
   MetaNetX MNXR95564

56. Lysophospholipase L2 (2-acylglycerophosphoethanolamine, n-C12:0)
   2-Acyl-sn-glycero-3-phosphoethanolamine (n-C12:0) + H2O -> Dodecanoate (n-C12:0) + Sn-Glycero-3-phosphoethanolamine + H+  (cytosol)
   MetaNetX MNXR101183

57. Glycerophosphodiester phosphodiesterase (Glycerophosphoethanolamine), EC 3.1.4.2, 3.1.4.46
   Sn-Glycero-3-phosphoethanolamine + H2O -> Ethanolamine + Glycerol 3-phosphate + H+  (cytosol)
   Rhea 29319, 29320; KEGG R01470; MetaNetX MNXR100411

58. Lysophospholipase L2 (2-acylglycerophosphoethanolamine, n-C14:1)
   2-Acyl-sn-glycero-3-phosphoethanolamine (n-C14:1) + H2O -> Sn-Glycero-3-phosphoethanolamine + H+ + Tetradecenoate (n-C14:1)  (cytosol)
   MetaNetX MNXR101185

59. Lysophospholipase L2 (2-acylglycerophosphoethanolamine, n-C16:1)
   2-Acyl-sn-glycero-3-phosphoethanolamine (n-C16:1) + H2O -> Sn-Glycero-3-phosphoethanolamine + H+ + Hexadecenoate (n-C16:1)  (cytosol)
   MetaNetX MNXR101187

60. Phosphatidylglycerol phosphate phosphatase (periplasm, n-C14:0), EC 3.1.3.27
   H2O + Phosphatidylglycerophosphate (didodecanoyl, n-C12:0) -> Phosphatidylglycerol (didodecanoyl, n-C12:0) + Phosphate  (periplasm)
   MetaNetX MNXR102560

61. Cardiolipin synthase (periplasmic, n-C12:0)
   2 Phosphatidylglycerol (didodecanoyl, n-C12:0) <-> Cardiolipin (tetradodecanoyl, n-C12:0) + Glycerol  (periplasm)
   Genes: k141_123_44 or k141_165_50
   MetaNetX MNXR96781

62. Cardiolipin hydrolase (periplasm, n-C12:0)
   Cardiolipin (tetradodecanoyl, n-C12:0) + H2O -> H+ + 1,2-didodecanoyl-sn-glycerol 3-phosphate + Phosphatidylglycerol (didodecanoyl, n-C12:0)  (periplasm)
   MetaNetX MNXR96774

63. Phosphatidate phosphatase (periplasmic, n-C12:0)
   H2O + 1,2-didodecanoyl-sn-glycerol 3-phosphate -> 1,2-Diacyl-sn-glycerol (didodecanoyl, n-C12:0) + Phosphate  (periplasm)
   MetaNetX MNXR102347

64. Phospholipase A1 (phosphatidylglycerol, n-C12:0) (periplasm)
   H2O + Phosphatidylglycerol (didodecanoyl, n-C12:0) -> 2-Acyl-sn-glycero-3-phosphoglycerol (n-C12:0) + Dodecanoate (n-C12:0) + H+  (periplasm)
   MetaNetX MNXR102981

65. Cardiolipin synthase (periplasmic, n-C14:0)
   2 Phosphatidylglycerol (ditetradecanoyl, n-C14:0) <-> Cardiolipin (tetratetradecanoyl, n-C14:0) + Glycerol  (periplasm)
   Genes: k141_123_44 or k141_165_50
   MetaNetX MNXR96782

66. Cardiolipin hydrolase (periplasm, n-C14:0)
   Cardiolipin (tetratetradecanoyl, n-C14:0) + H2O -> H+ + 1,2-ditetradecanoyl-sn-glycerol 3-phosphate + Phosphatidylglycerol (ditetradecanoyl, n-C14:0)  (periplasm)
   MetaNetX MNXR96775

67. Phosphatidate phosphatase (periplasmic, n-C14:0)
   H2O + 1,2-ditetradecanoyl-sn-glycerol 3-phosphate -> 1,2-Diacyl-sn-glycerol (ditetradecanoyl, n-C14:0) + Phosphate  (periplasm)
   MetaNetX MNXR102348

68. Cardiolipin synthase (periplasmic, n-C14:1)
   2 Phosphatidylglycerol (ditetradec-7-enoyl, n-C14:1) <-> Cardiolipin (tetratetradec-7-enoyl, n-C14:1) + Glycerol  (periplasm)
   Genes: k141_123_44 or k141_165_50
   MetaNetX MNXR96783

69. Cardiolipin hydrolase (periplasm, n-C14:1)
   Cardiolipin (tetratetradec-7-enoyl, n-C14:1) + H2O -> H+ + 1,2-ditetradec-7-enoyl-sn-glycerol 3-phosphate + Phosphatidylglycerol (ditetradec-7-enoyl, n-C14:1)  (periplasm)
   MetaNetX MNXR96776

70. Phosphatidate phosphatase (periplasmic, n-C14:1)
   H2O + 1,2-ditetradec-7-enoyl-sn-glycerol 3-phosphate -> 1,2-Diacyl-sn-glycerol (ditetradec-7-enoyl, n-C14:1) + Phosphate  (periplasm)
   MetaNetX MNXR102349

71. Phospholipase A2 (phosphatidate, n-C14:1) (periplasm), EC 3.1.1.4
   H2O + 1,2-ditetradec-7-enoyl-sn-glycerol 3-phosphate -> 1-tetradec-7-enoyl-sn-glycerol 3-phosphate + H+ + Tetradecenoate (n-C14:1)  (periplasm)
   MetaNetX MNXR102991

72. Lysophospholipase L1 (2-acylglycerophosphotidate, n-C14:1) (periplasm), EC 3.1.1.5
   1-tetradec-7-enoyl-sn-glycerol 3-phosphate + H2O -> Glycerol 3-phosphate + H+ + Tetradecenoate (n-C14:1)  (periplasm)
   MetaNetX MNXR101143

73. Phospholipase A1 (phosphatidylglycerol, n-C14:1) (periplasm)
   H2O + Phosphatidylglycerol (ditetradec-7-enoyl, n-C14:1) -> 2-Acyl-sn-glycero-3-phosphoglycerol (n-C14:1) + H+ + Tetradecenoate (n-C14:1)  (periplasm)
   MetaNetX MNXR102983

74. Cardiolipin synthase (periplasmic, n-C16:0)
   2 Phosphatidylglycerol (dihexadecanoyl, n-C16:0) <-> Cardiolipin (tetrahexadecanoyl, n-C16:0) + Glycerol  (periplasm)
   Genes: k141_123_44 or k141_165_50
   MetaNetX MNXR96784

75. Cardiolipin hydrolase (periplasm, n-C16:0)
   Cardiolipin (tetrahexadecanoyl, n-C16:0) + H2O -> H+ + 1,2-dihexadecanoyl-sn-glycerol 3-phosphate + Phosphatidylglycerol (dihexadecanoyl, n-C16:0)  (periplasm)
   MetaNetX MNXR96777

76. Phosphatidate phosphatase (periplasmic, n-C16:0), EC 3.1.3.4
   H2O + 1,2-dihexadecanoyl-sn-glycerol 3-phosphate -> 1,2-Diacyl-sn-glycerol (dihexadecanoyl, n-C16:0) + Phosphate  (periplasm)
   MetaNetX MNXR102350

77. Cardiolipin synthase (periplasmic, n-C16:1)
   2 Phosphatidylglycerol (dihexadec-9-enoyl, n-C16:1) <-> Cardiolipin (tetrahexadec-9-enoyl, n-C16:1) + Glycerol  (periplasm)
   Genes: k141_123_44 or k141_165_50
   MetaNetX MNXR96786

78. Cardiolipin hydrolase (periplasm, n-C16:1)
   Cardiolipin (tetrahexadec-9-enoyl, n-C16:1) + H2O -> H+ + 1,2-dihexadec-9-enoyl-sn-glycerol 3-phosphate + Phosphatidylglycerol (dihexadec-9-enoyl, n-C16:1)  (periplasm)
   MetaNetX MNXR96778

79. Phosphatidate phosphatase (periplasmic, n-C16:1)
   H2O + 1,2-dihexadec-9-enoyl-sn-glycerol 3-phosphate -> 1,2-Diacyl-sn-glycerol (dihexadec-9-enoyl, n-C16:1) + Phosphate  (periplasm)
   MetaNetX MNXR102353

80. Cardiolipin synthase (periplasmic, n-C18:0)
   2 Phosphatidylglycerol (dioctadecanoyl, n-C18:0) <-> Cardiolipin (tetraoctadecanoyl, n-C18:0) + Glycerol  (periplasm)
   Genes: k141_123_44 or k141_165_50
   MetaNetX MNXR96787

81. Cardiolipin hydrolase (periplasm, n-C18:0)
   Cardiolipin (tetraoctadecanoyl, n-C18:0) + H2O -> H+ + 1,2-dioctadecanoyl-sn-glycerol 3-phosphate + Phosphatidylglycerol (dioctadecanoyl, n-C18:0)  (periplasm)
   MetaNetX MNXR96779

82. Phosphatidate phosphatase (periplasmic, n-C18:0)
   H2O + 1,2-dioctadecanoyl-sn-glycerol 3-phosphate -> 1,2-Diacyl-sn-glycerol (dioctadecanoyl, n-C18:0) + Phosphate  (periplasm)
   MetaNetX MNXR102354

83. Phospholipase A1 (phosphatidylglycerol, n-C18:0) (periplasm)
   H2O + Phosphatidylglycerol (dioctadecanoyl, n-C18:0) -> 2-Acyl-sn-glycero-3-phosphoglycerol (n-C18:0) + H+ + Octadecanoate (n-C18:0)  (periplasm)
   MetaNetX MNXR102986

84. Cardiolipin synthase (periplasmic, n-C18:1)
   2 Phosphatidylglycerol (dioctadec-11-enoyl, n-C18:1) <-> Cardiolipin (tetraoctadec-11-enoyl, n-C18:1) + Glycerol  (periplasm)
   Genes: k141_123_44 or k141_165_50
   MetaNetX MNXR96788

85. Cardiolipin hydrolase (periplasm, n-C18:1)
   Cardiolipin (tetraoctadec-11-enoyl, n-C18:1) + H2O -> H+ + 1,2-dioctadec-11-enoyl-sn-glycerol 3-phosphate + Phosphatidylglycerol (dioctadec-11-enoyl, n-C18:1)  (periplasm)
   MetaNetX MNXR96780

86. Phosphatidate phosphatase (periplasmic, n-C18:1)
   H2O + 1,2-dioctadec-11-enoyl-sn-glycerol 3-phosphate -> 1,2-Diacyl-sn-glycerol (dioctadec-11-enoyl, n-C18:1) + Phosphate  (periplasm)
   MetaNetX MNXR102356

87. Phosphatidylglycerol phosphate phosphatase (periplasm, n-C14:0)
   H2O + Phosphatidylglycerophosphate (ditetradecanoyl, n-C14:0) -> Phosphatidylglycerol (ditetradecanoyl, n-C14:0) + Phosphate  (periplasm)
   MetaNetX MNXR102561

88. Phosphatidylglycerol phosphate phosphatase (periplasm, n-C14:1)
   H2O + Phosphatidylglycerophosphate (ditetradec-7-enoyl, n-C14:1) -> Phosphatidylglycerol (ditetradec-7-enoyl, n-C14:1) + Phosphate  (periplasm)
   MetaNetX MNXR102562

89. Phosphatidylglycerol phosphate phosphatase (periplasm, n-C16:0), EC 3.1.3.27
   H2O + Phosphatidylglycerophosphate (dihexadecanoyl, n-C16:0) -> Phosphatidylglycerol (dihexadecanoyl, n-C16:0) + Phosphate  (periplasm)
   MetaNetX MNXR102563

90. Phosphatidylglycerol phosphate phosphatase (periplasm, n-C16:1), EC 3.1.3.27
   H2O + Phosphatidylglycerophosphate (dihexadec-9-enoyl, n-C16:1) -> Phosphatidylglycerol (dihexadec-9-enoyl, n-C16:1) + Phosphate  (periplasm)
   MetaNetX MNXR102565

91. Phosphatidylglycerol phosphate phosphatase (periplasm, n-C18:0), EC 3.1.3.27
   H2O + Phosphatidylglycerophosphate (dioctadecanoyl, n-C18:0) -> Phosphatidylglycerol (dioctadecanoyl, n-C18:0) + Phosphate  (periplasm)
   MetaNetX MNXR102566

92. Phosphatidylglycerol phosphate phosphatase (periplasm, n-C18:1), EC 3.1.3.27
   H2O + Phosphatidylglycerophosphate (dioctadec-11-enoyl, n-C18:1) -> Phosphatidylglycerol (dioctadec-11-enoyl, n-C18:1) + Phosphate  (periplasm)
   MetaNetX MNXR102567

93. Phospholipase A1 (phosphatidylethanolamine, n-C12:0) (periplasm)
   H2O + Phosphatidylethanolamine (didodecanoyl, n-C12:0) -> 2-Acyl-sn-glycero-3-phosphoethanolamine (n-C12:0) + Dodecanoate (n-C12:0) + H+  (periplasm)
   MetaNetX MNXR102974

94. Phospholipase A1 (phosphatidylethanolamine, n-C14:0) (periplasm)
   H2O + Phosphatidylethanolamine (ditetradecanoyl, n-C14:0) -> 2-Acyl-sn-glycero-3-phosphoethanolamine (n-C14:0) + H+ + Tetradecanoate (n-C14:0)  (periplasm)
   MetaNetX MNXR102975

95. Phospholipase A1 (phosphatidylethanolamine, n-C14:1) (periplasm)
   H2O + Phosphatidylethanolamine (ditetradec-7-enoyl, n-C14:1) -> 2-Acyl-sn-glycero-3-phosphoethanolamine (n-C14:1) + H+ + Tetradecenoate (n-C14:1)  (periplasm)
   MetaNetX MNXR102976

96. Phospholipase A1 (phosphatidylethanolamine, n-C16:0) (periplasm), EC 3.1.1.32
   H2O + Phosphatidylethanolamine (dihexadecanoyl, n-C16:0) -> 2-Acyl-sn-glycero-3-phosphoethanolamine (n-C16:0) + H+ + Hexadecanoate (n-C16:0)  (periplasm)
   MetaNetX MNXR102977

97. Phospholipase A1 (phosphatidylethanolamine, n-C16:1) (periplasm)
   H2O + Phosphatidylethanolamine (dihexadec-9enoyl, n-C16:1) -> 2-Acyl-sn-glycero-3-phosphoethanolamine (n-C16:1) + H+ + Hexadecenoate (n-C16:1)  (periplasm)
   MetaNetX MNXR102978

98. Phospholipase A1 (phosphatidylethanolamine, n-C18:0) (periplasm), EC 3.1.1.32
   H2O + Phosphatidylethanolamine (dioctadecanoyl, n-C18:0) -> 2-Acyl-sn-glycero-3-phosphoethanolamine (n-C18:0) + H+ + Octadecanoate (n-C18:0)  (periplasm)
   MetaNetX MNXR102979

99. Phospholipase A1 (phosphatidylethanolamine, n-C18:1) (periplasm)
   H2O + Phosphatidylethanolamine (dioctadec-11-enoyl, n-C18:1) -> 2-Acyl-sn-glycero-3-phosphoethanolamine (n-C18:1) + H+ + Octadecenoate (n-C18:1)  (periplasm)
   MetaNetX MNXR102980